Parabacteroides sp. D13 (cgj-tang/MAMBO_MCMC_run): Glyoxylate and dicarboxylate metabolism
Organism: Parabacteroides sp. D13
3 reactions and 2 genes.
The model file names no subsystems; reactions are grouped by the subsystem or pathway that their identifiers have in BiGG, VMH, KEGG or MetaCyc, so a group may be only a fragment of its pathway.

reaction | equation | compartment | EC | gene rule | PMID
DDPGA: 2-dehydro-3-deoxy-phosphogluconate aldolase | 4-hydroxy-2-oxoglutarate(2-) <=> glyoxylate + pyruvate | cytosol | 4.1.2.14 | 0000000.0.peg.1023 [g234] | -
GLYCLTDxr: Glycolate dehydrogenase (NAD) | glycolate + NAD+ <=> glyoxylate + H+ + NADH | cytosol | 1.1.1.26 | - | -
GCALDDr: Glycolaldehyde dehydrogenase | glycolaldehyde + H2O + NAD+ <=> glycolate + 2 H+ + NADH | cytosol | 1.2.1.21 | 0000000.0.peg.3078 [g340] | -

Genes: 0000000.0.peg.1023, 0000000.0.peg.3078